YH_bin_16_pep (JianfengLiu1/Biohydrogen_GEMs_iMeta): Purine and Pyrimidine Biosynthesis
Organism: an organism or community that the file does not name
24 reactions and 23 genes.
The model file names no subsystems; reactions are grouped by the subsystem or pathway that their identifiers have in BiGG, VMH, KEGG or MetaCyc, so a group may be only a fragment of its pathway.

- L-Aspartate + GTP + IMP -> N6-(1,2-Dicarboxyethyl)-AMP + GDP + 2 H+ + Phosphate in the cytosol. Adenylosuccinate synthase (EC 6.3.4.4), encoded by YH_bin_16_GM001614.
- N6-(1,2-Dicarboxyethyl)-AMP <-> AMP + Fumarate in the cytosol. Adenylsuccinate lyase (EC 4.3.2.2), encoded by YH_bin_16_GM001415.
- (S)-2-[5-Amino-1-(5-phospho-D-ribosyl)imidazole-4-carboxamido]succinate <-> 5-Amino-1-(5-Phospho-D-ribosyl)imidazole-4-carboxamide + Fumarate in the cytosol. Adenylosuccinate lyase (EC 4.3.2.2), encoded by YH_bin_16_GM001415.
- 10-Formyltetrahydrofolate + 5-Amino-1-(5-Phospho-D-ribosyl)imidazole-4-carboxamide <-> 5-Formamido-1-(5-phospho-D-ribosyl)imidazole-4-carboxamide + 5,6,7,8-Tetrahydrofolate in the cytosol. Phosphoribosylaminoimidazolecarboxamide formyltransferase (EC 2.1.2.3), encoded by YH_bin_16_GM001492.
- H2O + IMP <-> 5-Formamido-1-(5-phospho-D-ribosyl)imidazole-4-carboxamide in the cytosol. IMP cyclohydrolase (EC 2.1.2.3, 3.5.4.10), encoded by YH_bin_16_GM001492.
- 10-Formyltetrahydrofolate + N1-(5-Phospho-D-ribosyl)glycinamide <-> N2-Formyl-N1-(5-phospho-D-ribosyl)glycinamide + H+ + 5,6,7,8-Tetrahydrofolate in the cytosol. Phosphoribosylglycinamide formyltransferase (EC 2.1.2.2), encoded by YH_bin_16_GM001491.
- ATP + N2-Formyl-N1-(5-phospho-D-ribosyl)glycinamide + L-Glutamine + H2O -> ADP + 2-(Formamido)-N1-(5-phospho-D-ribosyl)acetamidine + L-Glutamate + 2 H+ + Phosphate in the cytosol. Phosphoribosylformylglycinamidine synthase (EC 6.3.5.3), encoded by YH_bin_16_GM001487 or YH_bin_16_GM001488 or (YH_bin_16_GM001487 and YH_bin_16_GM001488).
- ATP + 2-(Formamido)-N1-(5-phospho-D-ribosyl)acetamidine -> ADP + 5-amino-1-(5-phospho-D-ribosyl)imidazole + H+ + Phosphate in the cytosol. Phosphoribosylaminoimidazole synthase (EC 6.3.3.1), encoded by YH_bin_16_GM001490 or YH_bin_16_GM001491.
- L-Aspartate + Carbamoyl phosphate -> N-Carbamoyl-L-aspartate + H+ + Phosphate in the cytosol. Aspartate carbamoyltransferase (EC 2.1.3.2), encoded by YH_bin_16_GM001246 or YH_bin_16_GM001434.
- (S)-Dihydroorotate + H2O <-> N-Carbamoyl-L-aspartate + H+ in the cytosol. Dihydroorotase (EC 3.5.2.3), encoded by YH_bin_16_GM001433.
- ATP + L-Glutamine + H2O + UTP -> ADP + CTP + L-Glutamate + 2 H+ + Phosphate in the cytosol. CTP synthase (glutamine) (EC 6.3.4.2), encoded by YH_bin_16_GM000089.
- (S)-Dihydroorotate + Ubiquinone-8 -> Orotate + Ubiquinol-8 in the cytosol. Dihydoorotic acid dehydrogenase (quinone8), encoded by YH_bin_16_GM001431.
- Orotidine 5'-phosphate + Diphosphate <-> Orotate + 5-Phospho-alpha-D-ribose 1-diphosphate in the cytosol. Orotate phosphoribosyltransferase (EC 2.4.2.10), encoded by YH_bin_16_GM001429.
- L-Glutamine + H2O + 5-Phospho-alpha-D-ribose 1-diphosphate -> L-Glutamate + Diphosphate + 5-Phospho-beta-D-ribosylamine in the cytosol. Glutamine phosphoribosyldiphosphate amidotransferase (EC 2.4.2.14), encoded by YH_bin_16_GM001489.
- ATP + Glycine + 5-Phospho-beta-D-ribosylamine <-> ADP + N1-(5-Phospho-D-ribosyl)glycinamide + H+ + Phosphate in the cytosol. Phosphoribosylglycinamide synthase (EC 6.3.4.13), encoded by YH_bin_16_GM001491 or YH_bin_16_GM001493.
- (S)-Dihydroorotate + Menaquinone 8 -> Menaquinol 8 + Orotate in the cytosol. Dihydroorotic acid (menaquinone-8), encoded by YH_bin_16_GM001431 and YH_bin_16_GM001432.
- (S)-Dihydroorotate + O2 -> Hydrogen peroxide + Orotate in the cytosol. Dihydoorotic acid dehydrogenase  irreversible (EC 1.3.99.11), encoded by YH_bin_16_GM001431.
- H2O + IMP + Nicotinamide adenine dinucleotide -> H+ + Nicotinamide adenine dinucleotide - reduced + Xanthosine 5'-phosphate in the cytosol. IMP dehydrogenase (EC 1.1.1.205), encoded by YH_bin_16_GM001209.
- ATP + Ammonium + Xanthosine 5'-phosphate -> AMP + GMP + 2 H+ + Diphosphate in the cytosol. GMP synthase (EC 6.3.5.2), encoded by YH_bin_16_GM000915.
- DATP + GMP <-> DADP + GDP in the cytosol. Guanylate kinase  GMPdATP (EC 2.7.4.8), encoded by YH_bin_16_GM001463.
- ATP + L-Glutamine + H2O + Xanthosine 5'-phosphate -> AMP + L-Glutamate + GMP + 2 H+ + Diphosphate in the cytosol. GMP synthase (EC 6.3.5.2), encoded by YH_bin_16_GM000915.
- H+ + Orotidine 5'-phosphate -> CO2 + UMP in the cytosol. Orotidine-5'-phosphate decarboxylase (EC 4.1.1.23), encoded by YH_bin_16_GM001430.
- 5-amino-1-(5-phospho-D-ribosyl)imidazole-4-carboxylate + L-Aspartate + ATP -> (S)-2-[5-Amino-1-(5-phospho-D-ribosyl)imidazole-4-carboxamido]succinate + ADP + H+ + Phosphate in the cytosol. Phosphoribosylaminoimidazolesuccinocarboxamide synthase (EC 6.3.2.6), encoded by YH_bin_16_GM001485.
- Alpha-D-Ribose 5-phosphate + Uracil <-> H2O + Pseudouridine 5 phosphate in the cytosol. YUMP synthetase, encoded by YH_bin_16_GM001194 or YH_bin_16_GM001200.

Genes: YH_bin_16_GM001415, YH_bin_16_GM001614, YH_bin_16_GM001492, YH_bin_16_GM001246, YH_bin_16_GM001434, YH_bin_16_GM000089, YH_bin_16_GM001431, YH_bin_16_GM001432, YH_bin_16_GM001433, YH_bin_16_GM001491, YH_bin_16_GM001463, YH_bin_16_GM001489, YH_bin_16_GM000915, YH_bin_16_GM001209, YH_bin_16_GM001430, YH_bin_16_GM001429, YH_bin_16_GM001493, YH_bin_16_GM001490, YH_bin_16_GM001485, YH_bin_16_GM001487, YH_bin_16_GM001488, YH_bin_16_GM001194, YH_bin_16_GM001200